2702.148 (emmamglass/Gardnerella_Pangenome): Propanoate metabolism
Organism: Gardnerella vaginalis
4 reactions and 4 genes.
The model file names no subsystems; reactions are grouped by the subsystem or pathway that their identifiers have in BiGG, VMH, KEGG or MetaCyc, so a group may be only a fragment of its pathway.
Identifiers like gva:HMPREF0424_0623 are KEGG genes, often of other species, which seem to stand in for this genome's matching genes.

1. ATP:propanoate phosphotransferase, EC 2.7.2.1, 2.7.2.15
   Propionate + ATP <-> Propionyl phosphate + ADP  (cytosol)
   Genes: gva:HMPREF0424_0623

2. PTAALT-RXN, EC 2.3.1.-, 2.3.1.222, 2.3.1.8
   Phosphate + Propionyl-CoA <-> CoA + Propionyl phosphate  (cytosol)
   Genes: gva:HMPREF0424_0624

3. 2-Hydroxybutyrate:NAD+ oxidoreductase, EC 1.1.1.27
   2-Hydroxybutyrate + NAD <-> NADH + H+ + 2-Oxobutyrate  (cytosol)
   Genes: gva:HMPREF0424_0663

4. 2-Oxobutanoate formate lyase, EC 2.3.1.-, 2.3.1.54
   2-Oxobutyrate + CoA <-> Propionyl-CoA + Formate  (cytosol)
   Genes: gva:HMPREF0424_0886